Tetrahydrobiopterin metabolism in Streptococcus mutans M2A
Subsystem of AGORA2 Streptococcus mutans M2A, a genome-scale metabolic model of Streptococcus mutans M2A, version 2.01. It holds 4 reactions and 5 genes.

1. 6, 7-Dihydropteridine Reductase (DHPR), EC 1.5.1.34
   6,7-dihydrobiopterin + H+ + NADH → NAD+ + 5,6,7,8-tetrahydrobiopterin  (cytosol)
   Genes: SMU74_RS07015 or SMU74_RS01645 or SMU74_RS08750
   MetaNetX MNXR97436

2. GTP Cyclohydrolase I (GTPCI), EC 3.5.4.16
   GTP + H2O → 7,8-dihydroneopterin 3-triphosphate(4-) + Formate + H+  (cytosol)
   Genes: SMU74_RS09120
   Rhea 17476; KEGG R00424; MetaNetX MNXR100453

3. 6-Pyruvoyltetrahydropterin Synthase (PTHPS), EC 4.2.3.12
   7,8-dihydroneopterin 3-triphosphate(4-) → 6-pyruvoyl-5,6,7,8-tetrahydropterin + triphosphate(5-)  (cytosol)
   Genes: WP_002266457.1
   Rhea 22051; KEGG R04286; MetaNetX MNXR103331

4. NADPH:6, 7-Dihydropteridine Oxidoreductase Ec:1.5.1.34 (r0398)
   6,7-dihydrobiopterin + H+ + NADPH → NADP+ + 5,6,7,8-tetrahydrobiopterin  (cytosol)
   Genes: SMU74_RS01645 or SMU74_RS08750 or SMU74_RS07015
   MetaNetX MNXR105334

Genes: SMU74_RS07015, SMU74_RS01645, SMU74_RS08750, SMU74_RS09120, WP_002266457.1